AGORA2 Streptococcus agalactiae MRI Z1 213, a genome-scale metabolic model of Streptococcus agalactiae MRI Z1 213: subsystems with one or two reactions

Benzoate degradation
1. 4-oxalocrotonate tautomerase, EC 5.3.2.6
   2-Hydroxymuconate <=> 4-Oxalocrotonate  (cytosol)
   Genes: SAG0161_RS117045
2. 4-carboxymuconolactone decarboxylase, EC 4.1.1.44
   2-Carboxy-2,5-dihydro-5-oxofuran-2-acetate + H+ => 5-Oxo-4,5-dihydrofuran-2-acetate + CO2  (cytosol)
   Genes: SAG0161_RS118845 or QOR44_RS02390

Zeatin biosynthesis
1. 2-Isopentenyl-diphosphate:ATP delta2-isopentenyltransferase
   ATP + Dimethylallyl diphosphate + H+ <=> Isopentenyladenosine-5-triphosphate + Diphosphate  (cytosol)
   Genes: SAG0161_RS116020 or WP_000690164.1
2. 2-Isopentenyl-diphosphate:ADP delta2-isopentenyltransferase
   ADP + Dimethylallyl diphosphate + H+ <=> Isopnetenyladenosine-5-diphosphate + Diphosphate  (cytosol)
   Genes: SAG0161_RS116020 or WP_000690164.1

Toluene degradation
1. (3S)-3-Hydroxyacyl-CoA:NAD+ oxidoreductase
   (Hydroxymethylphenyl)succinyl-CoA + NAD+ <=> Benzoylsuccinyl-CoA + H+ + NADH  (cytosol)
   Genes: SAG0161_RS116295
2. 4-Carboxymethyl-4-methylbut-2-en-1,4-olide methylmutase
   4-Methylmuconolactone <=> 3-Methylmuconolactone  (cytosol)
   Genes: WP_001182533.1

Carbon fixation pathways in prokaryotes
1. 3-Hydroxypropionyl-CoA hydro-lyase
   3-hydroxypropanoyl-CoA(4-) <=> H2O + acryloyl-CoA(4-)  (cytosol)
   Genes: WP_000667365.1

Aminobenzoate degradation
1. 4-Nitrophenyl phosphate phosphohydrolase, EC 3.1.3.1, 3.1.3.2, 3.1.3.41
   4-nitrophenyl phosphate(2-) + H2O => H+ + phosphate + 4-Hydroxynitrobenzene, p-Nitrophenol  (cytosol)
   Genes: WP_000721263.1
2. Mandelonitrile benzaldehyde-lyase
   Benzaldehyde cyanohydrin <=> Benzaldehyde + hydrogen cyanide  (cytosol)
   Genes: WP_000934331.1

Plant polysaccharide degradation
1. UDP-apiose:apigenin 7-O-beta-D-glucoside 2-O-beta-D-apiofuranosyltransferase
   Apigenin 7-O-beta-D-glucoside + UDP-apiose <=> Apigenin 7-O-[beta-D-apiosyl-(1->2)-beta-D-glucoside] + H+ + UDP  (cytosol)
   Genes: SAG0161_RS118125
2. Digalacturonate hydrolase
   Digalacturonate + H2O <=> 2 D-Galacturonate  (cytosol)
   Genes: SAG0161_RS123875

N-glycan degradation
1. CMP-N-acetylneuraminate:alpha-N-acetylneuraminyl-2,3-beta-D-galactoside alpha-2,8-N-acetylneuraminyltransferase
   CMP-N-acetyl-beta-neuraminate(2-) + alpha-N-acetylneuraminosyl-(2->3)-beta-D-galactosyl-(1->4)-beta-D-glucosylceramide(1-) <=> CMP + GD3 + H+  (cytosol)
   Genes: SAG0161_RS118420
2. CMP-N-acetylneuraminate:alpha-N-acetylneuraminyl-2,3-beta-D-galactoside alpha-2,8-N-acetylneuraminyltransferase
   alpha-N-Acetylneuraminyl-2,3-beta-D-galactosyl-R + CMP-N-acetyl-beta-neuraminate(2-) <=> alpha-N-Acetylneuraminyl-2,8-alpha-N-acetylneuraminyl-2,3-beta-D- galactosyl-R + CMP + H+  (cytosol)
   Genes: SAG0161_RS118420

Biotin metabolism
1. biotin-carboxyl-carrier-protein:carbon-dioxide ligase (ADP-forming)
   Holocarboxylase (biotin covalent bound to Lys residue of apoC) + ATP + Bicarbonate => ADP + Carboxybiotin-carboxyl-carrier protein + H+ + phosphate  (cytosol)
   Genes: (SAG0161_RS123315 and SAG0161_RS122965 and SAG0161_RS122975 and unknown gene) or WP_001084001.1
2. Biotin synthase, EC 2.8.1.6
   S-Adenosyl-L-methionine + Dethiobiotin + Sulfur => Biotin + 5-Deoxyadenosine + H+ + L-methionine  (cytosol)
   Genes: 1154876.3.1174.peg

Atrazine degradation
1. biuret amidohydrolase
   Biuret + H2O <=> Allophanate + Ammonium  (cytosol)
   Genes: SAG0161_RS120430 or WP_001272873.1 or WP_000594936.1 or SAG0161_RS115820
2. Biuret amidohydrolase
   Biuret + H2O + H+ <=> CO2 + Ammonium + Urea  (cytosol)
   Genes: SAG0161_RS115820 or WP_000594936.1 or WP_001272873.1 or SAG0161_RS120430

C5-branched dibasic acid metabolism
1. (3S)-citryl-CoA oxaloacetate-lyase (acetyl-CoA-forming)
   (3S)-Citryl-CoA <=> Acetyl-CoA + H+ + Oxaloacetate  (cytosol)
   Genes: SAG0161_RS117630
2. methyloxaloacetate carboxy-lyase (2-oxobutanoate-forming)
   2-Oxobutanoate + CO2 <=> H+ + Methyloxaloacetate  (cytosol)
   Genes: SAG0161_RS120385 or WP_000348822.1

Steroid metabolism
1. 3alpha,7alpha,24-trihydroxy-5beta-cholestanoyl-CoA oxidoreductase (NAD)
   25(S)-trihydroxycoprostanoyl-CoA + NAD+ <=> 3a,7a-Dihydroxy-5b-24-oxocholestanoyl-CoA + H+ + NADH  (cytosol)
   Genes: SAG0161_RS116295

tRNA Charging
1. glutamyl-tRNA reductase, EC 1.2.1.70
   L-Glutamyl-tRNA(Glu) + H+ + NADPH => L-Glutamate 1-semialdehyde + NADP+ + tRNA (Glu)  (cytosol)
2. Glutamyl-tRNA synthetase, EC 6.1.1.17
   ATP + L-glutamate + tRNA (Glu) => AMP + L-Glutamyl-tRNA(Glu) + Diphosphate  (cytosol)
   Genes: SAG0161_RS114600

Sphingolipid metabolism
1. Sphingomyelin Phosphodiesterase, EC 3.1.4.12
   H2O + sphingomyelin betaine => choline phosphate(1-) + N-acylsphingosine + H+  (cytosol)
   Genes: SAG0161_RS122205 or WP_000033915.1

Biosynthesis of siderophore group nonribosomal peptides
1. isochorismatase, EC 3.3.2.1
   H2O + Isochorismate => 2,3-Dihydro-2,3-dihydroxybenzoate + Pyruvate  (cytosol)
   Genes: WP_000158744.1 or SAG0161_RS116360 or WP_000128169.1

Lipopolysaccharide biosynthesis
1. 3-deoxy-manno-octulosonate cytidylyltransferase, EC 2.7.7.38
   CTP + 3-Deoxy-D-manno-2-octulosonate => CMP-3-deoxy-D-manno-octulosonate + Diphosphate  (cytosol)
   Genes: SAG0161_RS123240 or QOR44_RS09075 or SAG0161_RS115735
2. dTDP-4-dehydrorhamnose reductase, reversible, EC 1.1.1.133
   dTDP-4-dehydro-6-deoxy-L-mannose(2-) + H+ + NADPH <=> dTDP-L-rhamnose + NADP+  (cytosol)
   Genes: SAG0161_RS112900 or SAG0161_RS112900

Histone phosphorylation
1. [Protein]-L-serine epimerase
   Protein serine <=> [Protein]-D-serine  (cytosol)
   Genes: racE or SAG0161_RS117310
2. ATP:protein-L-histidine N(pi)-phosphotransferase
   ATP + Protein histidine => ADP + H+ + Protein N-pros-phosphohistidine  (cytosol)
   Genes: SAG0161_RS121070 or WP_000047534.1

Limonene and pinene degradation
1. cis-2-Methyl-5-isopropylhexa-2,5-dienal dehydrogenase
   cis-2-Methyl-5-isopropylhexa-2,5-dienal + H2O + NAD+ <=> cis-2-Methyl-5-isopropylhexa-2,5-dienoic acid + 2 H+ + NADH  (cytosol)
   Genes: WP_000542446.1 or SAG0161_RS116925
2. trans-2-Methyl-5-isopropylhexa-2,5-dienal dehydrogenase
   H2O + NAD+ + trans-2-Methyl-5-isopropylhexa-2,5-dienal <=> 2 H+ + NADH + trans-2-Methyl-5-isopropylhexa-2,5-dienoic acid  (cytosol)
   Genes: SAG0161_RS116925 or WP_000542446.1

Primary amine metabolism
1. N-Methyl-2-oxoglutaramate methylamidohydrolase
   H2O + N-Methyl-2-oxoglutaramate <=> 2-Oxoglutarate + methylammonium  (cytosol)
   Genes: WP_000392202.1 or WP_000656706.1 or WP_000824623.1 or WP_000231320.1 or WP_000758177.1

Citric acid cycle
1. ITP oxaloacetate carboxy lyase adding ITP phosphoenolpyruvate forming, irreversible
   ITP(3-) + Oxaloacetate => CO2 + IDP(3-) + Phosphoenolpyruvate  (cytosol)
   Genes: SAG0161_RS116980 or WP_000595814.1

Unassigned
1. Oxaloacetate Decarboxylase, EC 1.1.1.38, 1.1.1.40, 4.1.1.-, 4.1.1.3
   H+ + Oxaloacetate => CO2 + Pyruvate  (cytosol)
   Genes: SAG0161_RS120385 or WP_000348822.1
2. ATP:(R)-Glycerate 3-Phosphotransferase Ec:2.7.1.31
   ATP + D-glycerate => 3-Phospho-D-glycerate + ADP + H+  (cytosol)
   Genes: WP_000869904.1 or SAG0161_RS116830 or SAG0161_RS0112500 or SAG0161_RS113905

Cyanoamino acid metabolism
1. (Z)-phenylacetaldehyde-oxime hydro-lyase
   (Z)-Phenylacetaldehyde oxime <=> Benzyl cyanide + H2O  (cytosol)
   Genes: SAG0161_RS115245 or WP_000625946.1

Oxidative phosphorylation
1. Inorganic Diphosphatase, EC 3.6.1.1
   H2O + Diphosphate => H+ + 2 phosphate  (cytosol)
   Genes: SAG0161_RS123655 or QOR44_RS06870

Lipoate metabolism
1. RE1944, EC 2.3.1.65
   ATP + Lipoate <=> lipoyl-AMP(1-) + Diphosphate  (cytosol)
   Genes: SAG0161_RS116945 or SAG0161_RS121495

Selenoamino acid metabolism
1. Se-Adenosylselenohomocysteine Hydrolase, EC 3.3.1.1
   H2O + Se-Adenosylselenohomocysteine => Adenosine + Selenohomocysteine  (cytosol)
   Genes: SAG0161_RS116360 or WP_000158744.1 or WP_000128169.1
2. Selenate Adenylyltransferase, EC 2.7.7.4
   ATP + H+ + selenate => Adenylylselenate + Diphosphate  (cytosol)
   Genes: WP_000802342.1

ROS detoxification
1. Superoxide Dismutase, EC 1.15.1.1
   2 H+ + 2 superoxide => Hydrogen peroxide + O2  (cytosol)
   Genes: SAG0161_RS113925
2. hydrogen peroxide reductase (thioredoxin), EC 1.11.1.7
   Hydrogen peroxide + Reduced thioredoxin => 2 H2O + Oxidized thioredoxin  (cytosol)
   Genes: SAG0161_RS115375

Taurine and hypotaurine metabolism
1. Hypotaurine:NAD+ Oxidoreductase
   H2O + Hypotaurine + NAD+ <=> H+ + NADH + Taurine  (cytosol)
   Genes: WP_000043891.1
2. L-arginine:taurine amidinotransferase
   L-arginine + Taurine <=> Ornithine + Taurocyamine  (cytosol)
   Genes: SAG0161_RS122800 or SAG0161_RS113570

Others
1. triphosphoribosyl-dephospho-CoA synthase
   ATP + Dephospho-CoA + H+ <=> Adenine + 2-(5-triphosphoribosyl)-3-dephospho-CoA  (cytosol)
   Genes: SAG0161_RS117380 or QOR44_RS02145 or SAG0161_RS114855 or upp
2. Peptide-methionine thioredoxin-disulfide S-oxidoreductase
   H2O + Peptide-L-methionine + Oxidized thioredoxin <=> Peptide-L-methionine (R)-S-oxide + Reduced thioredoxin  (cytosol)
   Genes: SAG0161_RS123445

CoA catabolism
1. ATP:Pantothenate 4-Phosphotransferase, EC 2.7.1.33
   N-[(R)-pantothenoyl]-L-cysteinate + ATP <=> N-((R)-4-Phosphopantothenoyl)-L-cysteine + ADP + H+  (cytosol)
   Genes: SAG0161_RS122325

Bile acid synthesis
1. Alcohol Dehydrogenase Bile Acid Biosynthesis
   NAD+ + 5beta-cholestane-3alpha,7alpha,26-triol <=> H+ + NADH + 3alpha,7alpha-dihydroxy-5beta-cholestan-26-al  (cytosol)
   Genes: WP_001200714.1 or SAG0161_RS119240 or SAG0161_RS119235